Glycerolipid metabolism in Campylobacter jejuni subsp. jejuni
Subsystem of 32022.895 (emmamglass/Bacterial_Pathogens_GENRE_Database), a genome-scale metabolic model of Campylobacter jejuni subsp. jejuni. It holds 5 reactions and 8 genes.
The model file names no subsystems; reactions are grouped by the subsystem or pathway that their identifiers have in BiGG, VMH, KEGG or MetaCyc, so a group may be only a fragment of its pathway.
The model names genes by KEGG entries, such as pom:MED152_04280. These are probably homologs, not this organism's own genes.

- Phosphatidylglycerol + Diglucosyl-diacylglycerol <=> Glycerophosphoglycoglycerolipid + 1,2-Diacyl-sn-glycerol in the cytosol. Phosphatidylglycerol:Membrane-Derived-Oligosaccharide-D-Glucose Glycerophosphotransferase (EC 2.7.8.20), encoded by pom:MED152_04280 or rxy:Rxyl_0854.
- UDP-glucose + 1,2-Diacyl-sn-glycerol <=> Glcbeta1->3acyl2Gro + UDP in the cytosol. UDPglucose:1,2-diacylglycerol 3-D-glucosyltransferase (EC 2.4.1.157, 2.4.1.336), encoded by mpz:Marpi_0366.
- ATP + 1,2-Diacyl-sn-glycerol <=> ADP + H+ + 1,2-diacyl-sn-glycerol 3-phosphate in the cytosol. ATP:1,2-diacylglycerol 3-phosphotransferase (EC 2.7.1.107), encoded by cji:CJSA_0234 or apr:Apre_0330.
- CoA + 2 H+ + 1,2-diacyl-sn-glycerol 3-phosphate <=> 1-Acyl-sn-glycerol 3-phosphate + Acyl-CoA in the cytosol. Acyl-Coa:1-Acyl-Sn-Glycerol-3-Phosphate 2-O-Acyltransferase (EC 2.3.1.51), encoded by cjej:N564_00503.
- Acyl-CoA + H+ + Glycerol-3-phosphate <=> 1-Acyl-sn-glycerol 3-phosphate + CoA in the cytosol. acyl-CoA:sn-glycerol-3-phosphate 1-O-acyltransferase (EC 2.3.1.15), encoded by cjw:PJ18_01580 or cju:C8J_0334.